Glycosylphosphatidylinositol (GPI)-anchor biosynthesis in Homo sapiens
Subsystem of ecModel (SysBioChalmers/EnzymeConstrained_humanModels), a genome-scale metabolic model of Homo sapiens. It holds 49 reactions and 24 genes.

reaction | equation | compartment | EC | gene rule | PMID
(arm) | PI pool + UDP-N-acetylglucosamine -> pmet_HMR_8379 | cytosol | - | (PIGQ and PIGH and PIGC and PIGA) or HERC3 or PYURF or PIGP | -
(No1) | pmet_HMR_8379 [cytosol] + 0.00029869 prot_P37287 [extracellular] + 0.00029869 prot_Q14442 [extracellular] + 0.00029869 prot_Q92535 [extracellular] + 0.00029869 prot_Q9BRB3 [extracellular] -> H+ [cytosol] + N-acetyl-D-glucosaminylphosphatidylinositol [cytosol] + UDP [cytosol] | several | - | PIGQ and PIGH and PIGC and PIGA | -
(No1) | H2O [cytosol] + N-acetyl-D-glucosaminylphosphatidylinositol [cytosol] + 1.6614e-07 prot_Q9Y2B2 [extracellular] -> 6-(alpha-D-glucosaminyl)-1-phosphatidyl-1D-myo-inositol [cytosol] + acetate [cytosol] | several | - | PIGL | -
(No2) | pmet_HMR_8379 [cytosol] + 2.4155e-07 prot_Q15034 [extracellular] -> H+ [cytosol] + N-acetyl-D-glucosaminylphosphatidylinositol [cytosol] + UDP [cytosol] | several | - | HERC3 | -
(No3) | pmet_HMR_8379 [cytosol] + 0.00029869 prot_Q96I23 [extracellular] -> H+ [cytosol] + N-acetyl-D-glucosaminylphosphatidylinositol [cytosol] + UDP [cytosol] | several | - | PYURF | -
(No4) | pmet_HMR_8379 [cytosol] + 0.00029869 prot_P57054 [extracellular] -> H+ [cytosol] + N-acetyl-D-glucosaminylphosphatidylinositol [cytosol] + UDP [cytosol] | several | - | PIGP | -
(arm) | PI pool + UDP-N-acetylglucosamine -> pmet_HMR_7185 | endoplasmic reticulum | - | (PIGQ and PIGH and PIGC and PIGA) or HERC3 or PYURF or PIGP | -
(No1) | 0.00029869 prot_P37287 [extracellular] + 0.00029869 prot_Q14442 [extracellular] + 0.00029869 prot_Q92535 [extracellular] + 0.00029869 prot_Q9BRB3 [extracellular] + pmet_HMR_7185 [endoplasmic reticulum] -> H+ [endoplasmic reticulum] + N-acetyl-D-glucosaminylphosphatidylinositol [endoplasmic reticulum] + UDP [endoplasmic reticulum] | several | - | PIGQ and PIGH and PIGC and PIGA | -
(No1) | H2O [endoplasmic reticulum] + N-acetyl-D-glucosaminylphosphatidylinositol [endoplasmic reticulum] + 1.6614e-07 prot_Q9Y2B2 [extracellular] -> 6-(alpha-D-glucosaminyl)-1-phosphatidyl-1D-myo-inositol [endoplasmic reticulum] + acetate [endoplasmic reticulum] | several | - | PIGL | -
HMR_7187 | 6-(alpha-D-glucosaminyl)-1-phosphatidyl-1D-myo-inositol + palmitoyl-CoA -> CoA + glucosaminyl-acylphosphatidylinositol | endoplasmic reticulum | 2.3.-.- | PIGW | -
(No1) | dolichyl-phosphate-D-mannose [endoplasmic reticulum] + glucosaminyl-acylphosphatidylinositol [endoplasmic reticulum] + 5.0875e-08 prot_Q9H3S5 [extracellular] + 5.0875e-08 prot_Q8TBF5 [extracellular] -> dolichyl-phosphate [endoplasmic reticulum] + mgacpail heparan sulfate [endoplasmic reticulum] | several | - | PIGM and PIGX | -
(No1) | dolichyl-phosphate-D-mannose [endoplasmic reticulum] + mgacpail heparan sulfate [endoplasmic reticulum] + 5.0875e-08 prot_Q9NUD9 [extracellular] -> dolichyl-phosphate [endoplasmic reticulum] + m2gacpail heparan sulfate [endoplasmic reticulum] | several | - | PIGV | -
(No1) | dolichyl-phosphate-D-mannose [endoplasmic reticulum] + m2gacpail heparan sulfate [endoplasmic reticulum] + 5.0875e-08 prot_Q92521 [extracellular] -> dolichyl-phosphate [endoplasmic reticulum] + m3gacpail heparan sulfate [endoplasmic reticulum] | several | - | PIGB | -
(arm) | m3gacpail heparan sulfate + PE-LD pool -> pmet_HMR_8393 | endoplasmic reticulum | - | PIGF or PIGO or PIGG | -
(No1) | pmet_HMR_8393 [endoplasmic reticulum] + 2.8935e-08 prot_Q07326 [extracellular] -> 1,2-diacylglycerol-LD-PE pool [endoplasmic reticulum] + em3gacpail heparan sulfate [endoplasmic reticulum] | several | - | PIGF | -
(arm) | em3gacpail heparan sulfate + PE-LD pool -> pmet_HMR_8395 | endoplasmic reticulum | - | PIGF or PIGG | -
(No1) | 2.8935e-08 prot_Q07326 [extracellular] + pmet_HMR_8395 [endoplasmic reticulum] -> 1,2-diacylglycerol-LD-PE pool [endoplasmic reticulum] + emem2gacpail heparan sulfate [endoplasmic reticulum] | several | - | PIGF | -
(No1) | emem2gacpail heparan sulfate [endoplasmic reticulum] + PE-LD pool [endoplasmic reticulum] + 2.8935e-08 prot_O95427 [extracellular] -> 1,2-diacylglycerol-LD-PE pool [endoplasmic reticulum] + gpi heparan sulfate [endoplasmic reticulum] | several | - | PIGN | -
(No1) | glycophosphatidylinositol-(GPI)-anchored-protein-precursor [endoplasmic reticulum] + gpi heparan sulfate [endoplasmic reticulum] + 7.0146e-10 prot_O43292 [extracellular] + 7.0146e-10 prot_Q92643 [extracellular] + 7.0146e-10 prot_Q969N2 [extracellular] + 7.0146e-10 prot_Q96S52 [extracellular] + 7.0146e-10 prot_Q9H490 [extracellular] -> gpi [endoplasmic reticulum] + gpi [endoplasmic reticulum] | several | - | PIGS and PIGU and PIGT and PIGK and GPAA1 | -
(No1) | gpi [endoplasmic reticulum] + H2O [endoplasmic reticulum] + 2.2011e-08 prot_Q75T13 [extracellular] -> dgpi [endoplasmic reticulum] + H+ [endoplasmic reticulum] + palmitate [endoplasmic reticulum] | several | - | PGAP1 | -
(No2) | 2.8935e-08 prot_Q5H8A4 [extracellular] + pmet_HMR_8395 [endoplasmic reticulum] -> 1,2-diacylglycerol-LD-PE pool [endoplasmic reticulum] + emem2gacpail heparan sulfate [endoplasmic reticulum] | several | - | PIGG | -
(No1) | em3gacpail heparan sulfate [endoplasmic reticulum] + PE-LD pool [endoplasmic reticulum] + 2.8935e-08 prot_O95427 [extracellular] -> 1,2-diacylglycerol-LD-PE pool [endoplasmic reticulum] + em2emgacpail heparan sulfate [endoplasmic reticulum] | several | - | PIGN | -
(No1) | dolichyl-phosphate-D-mannose [endoplasmic reticulum] + em2emgacpail heparan sulfate [endoplasmic reticulum] + 5.0875e-08 prot_Q86VD9 [extracellular] -> dolichyl-phosphate [endoplasmic reticulum] + mem2emgacpail heparan sulfate [endoplasmic reticulum] | several | - | PIGZ | -
(No1) | glycophosphatidylinositol-(GPI)-anchored-protein-precursor [endoplasmic reticulum] + mem2emgacpail heparan sulfate [endoplasmic reticulum] + 7.0146e-10 prot_O43292 [extracellular] + 7.0146e-10 prot_Q92643 [extracellular] + 7.0146e-10 prot_Q969N2 [extracellular] + 7.0146e-10 prot_Q96S52 [extracellular] + 7.0146e-10 prot_Q9H490 [extracellular] -> gpi [endoplasmic reticulum] + mem2emgacpail [endoplasmic reticulum] | several | - | PIGS and PIGU and PIGT and PIGK and GPAA1 | -
(arm) | em2emgacpail heparan sulfate + PE-LD pool -> pmet_HMR_8398 | endoplasmic reticulum | - | PIGF or PIGG | -
(No1) | 2.8935e-08 prot_Q07326 [extracellular] + pmet_HMR_8398 [endoplasmic reticulum] -> 1,2-diacylglycerol-LD-PE pool [endoplasmic reticulum] + gpi heparan sulfate [endoplasmic reticulum] | several | - | PIGF | -
(No2) | 2.8935e-08 prot_Q5H8A4 [extracellular] + pmet_HMR_8398 [endoplasmic reticulum] -> 1,2-diacylglycerol-LD-PE pool [endoplasmic reticulum] + gpi heparan sulfate [endoplasmic reticulum] | several | - | PIGG | -
(No1) | em2emgacpail heparan sulfate [endoplasmic reticulum] + glycophosphatidylinositol-(GPI)-anchored-protein-precursor [endoplasmic reticulum] + 7.0146e-10 prot_O43292 [extracellular] + 7.0146e-10 prot_Q92643 [extracellular] + 7.0146e-10 prot_Q969N2 [extracellular] + 7.0146e-10 prot_Q96S52 [extracellular] + 7.0146e-10 prot_Q9H490 [extracellular] -> em2emgacpail [endoplasmic reticulum] + gpi [endoplasmic reticulum] | several | - | PIGS and PIGU and PIGT and PIGK and GPAA1 | -
(No1) | em2emgacpail [endoplasmic reticulum] + H2O [endoplasmic reticulum] + 2.2011e-08 prot_Q75T13 [extracellular] -> dem2emgacpail [endoplasmic reticulum] + H+ [endoplasmic reticulum] + palmitate [endoplasmic reticulum] | several | - | PGAP1 | -
(No2) | pmet_HMR_8393 [endoplasmic reticulum] + 2.8935e-08 prot_Q8TEQ8 [extracellular] -> 1,2-diacylglycerol-LD-PE pool [endoplasmic reticulum] + em3gacpail heparan sulfate [endoplasmic reticulum] | several | - | PIGO | -
(No3) | pmet_HMR_8393 [endoplasmic reticulum] + 2.8935e-08 prot_Q5H8A4 [extracellular] -> 1,2-diacylglycerol-LD-PE pool [endoplasmic reticulum] + em3gacpail heparan sulfate [endoplasmic reticulum] | several | - | PIGG | -
(No1) | m3gacpail heparan sulfate [endoplasmic reticulum] + PE-LD pool [endoplasmic reticulum] + 2.8935e-08 prot_O95427 [extracellular] -> 1,2-diacylglycerol-LD-PE pool [endoplasmic reticulum] + m2emgacpail heparan sulfate [endoplasmic reticulum] | several | - | PIGN | -
(No1) | dolichyl-phosphate-D-mannose [endoplasmic reticulum] + m2emgacpail heparan sulfate [endoplasmic reticulum] + 5.0875e-08 prot_Q86VD9 [extracellular] -> dolichyl-phosphate [endoplasmic reticulum] + m3emgacpail heparan sulfate [endoplasmic reticulum] | several | - | PIGZ | -
(arm) | m3emgacpail heparan sulfate + PE-LD pool -> pmet_HMR_8401 | endoplasmic reticulum | - | PIGF or PIGO or PIGG | -
(No1) | 2.8935e-08 prot_Q07326 [extracellular] + pmet_HMR_8401 [endoplasmic reticulum] -> 1,2-diacylglycerol-LD-PE pool [endoplasmic reticulum] + mem2emgacpail heparan sulfate [endoplasmic reticulum] | several | - | PIGF | -
(No2) | 2.8935e-08 prot_Q8TEQ8 [extracellular] + pmet_HMR_8401 [endoplasmic reticulum] -> 1,2-diacylglycerol-LD-PE pool [endoplasmic reticulum] + mem2emgacpail heparan sulfate [endoplasmic reticulum] | several | - | PIGO | -
(No3) | 2.8935e-08 prot_Q5H8A4 [extracellular] + pmet_HMR_8401 [endoplasmic reticulum] -> 1,2-diacylglycerol-LD-PE pool [endoplasmic reticulum] + mem2emgacpail heparan sulfate [endoplasmic reticulum] | several | - | PIGG | -
(arm) | m2emgacpail heparan sulfate + PE-LD pool -> pmet_HMR_8396 | endoplasmic reticulum | - | PIGF or PIGO or PIGG | -
(No1) | 2.8935e-08 prot_Q07326 [extracellular] + pmet_HMR_8396 [endoplasmic reticulum] -> 1,2-diacylglycerol-LD-PE pool [endoplasmic reticulum] + em2emgacpail heparan sulfate [endoplasmic reticulum] | several | - | PIGF | -
(No2) | 2.8935e-08 prot_Q8TEQ8 [extracellular] + pmet_HMR_8396 [endoplasmic reticulum] -> 1,2-diacylglycerol-LD-PE pool [endoplasmic reticulum] + em2emgacpail heparan sulfate [endoplasmic reticulum] | several | - | PIGO | -
(No3) | 2.8935e-08 prot_Q5H8A4 [extracellular] + pmet_HMR_8396 [endoplasmic reticulum] -> 1,2-diacylglycerol-LD-PE pool [endoplasmic reticulum] + em2emgacpail heparan sulfate [endoplasmic reticulum] | several | - | PIGG | -
(No1) | glycophosphatidylinositol-(GPI)-anchored-protein-precursor [endoplasmic reticulum] + m3gacpail heparan sulfate [endoplasmic reticulum] + 7.0146e-10 prot_O43292 [extracellular] + 7.0146e-10 prot_Q92643 [extracellular] + 7.0146e-10 prot_Q969N2 [extracellular] + 7.0146e-10 prot_Q96S52 [extracellular] + 7.0146e-10 prot_Q9H490 [extracellular] -> gpi [endoplasmic reticulum] + m3gacpail [endoplasmic reticulum] | several | - | PIGS and PIGU and PIGT and PIGK and GPAA1 | -
(No1) | m2gacpail heparan sulfate [endoplasmic reticulum] + PE-LD pool [endoplasmic reticulum] + 2.8935e-08 prot_O95427 [extracellular] -> 1,2-diacylglycerol-LD-PE pool [endoplasmic reticulum] + memgacpail heparan sulfate [endoplasmic reticulum] | several | - | PIGN | -
(No1) | dolichyl-phosphate-D-mannose [endoplasmic reticulum] + memgacpail heparan sulfate [endoplasmic reticulum] + 5.0875e-08 prot_Q92521 [extracellular] -> dolichyl-phosphate [endoplasmic reticulum] + m2emgacpail heparan sulfate [endoplasmic reticulum] | several | - | PIGB | -
(No1) | mgacpail heparan sulfate [endoplasmic reticulum] + PE-LD pool [endoplasmic reticulum] + 2.8935e-08 prot_O95427 [extracellular] -> 1,2-diacylglycerol-LD-PE pool [endoplasmic reticulum] + emgacpail heparan sulfate [endoplasmic reticulum] | several | - | PIGN | -
(No1) | dolichyl-phosphate-D-mannose [endoplasmic reticulum] + emgacpail heparan sulfate [endoplasmic reticulum] + 5.0875e-08 prot_Q9NUD9 [extracellular] -> dolichyl-phosphate [endoplasmic reticulum] + memgacpail heparan sulfate [endoplasmic reticulum] | several | - | PIGV | -
(No2) | 2.4155e-07 prot_Q15034 [extracellular] + pmet_HMR_7185 [endoplasmic reticulum] -> H+ [endoplasmic reticulum] + N-acetyl-D-glucosaminylphosphatidylinositol [endoplasmic reticulum] + UDP [endoplasmic reticulum] | several | - | HERC3 | -
(No3) | 0.00029869 prot_Q96I23 [extracellular] + pmet_HMR_7185 [endoplasmic reticulum] -> H+ [endoplasmic reticulum] + N-acetyl-D-glucosaminylphosphatidylinositol [endoplasmic reticulum] + UDP [endoplasmic reticulum] | several | - | PYURF | -
(No4) | 0.00029869 prot_P57054 [extracellular] + pmet_HMR_7185 [endoplasmic reticulum] -> H+ [endoplasmic reticulum] + N-acetyl-D-glucosaminylphosphatidylinositol [endoplasmic reticulum] + UDP [endoplasmic reticulum] | several | - | PIGP | -

Genes: PIGW, PIGQ, PIGH, PIGC, PIGA, HERC3, PYURF, PIGP, PIGL, PIGM, PIGX, PIGV, PIGB, PIGZ, PIGN, PIGF, PIGO, PIGG, PIGS, PIGU, PIGT, PIGK, GPAA1, PGAP1